Cholesterol biosynthesis 2 in Homo sapiens
Subsystem of blankName (saracardoso/Metabolic_Models), a genome-scale metabolic model of Homo sapiens. It holds 4 reactions and 3 genes.

reaction | equation | compartment | EC | gene rule | PMID
MAR01533 | 5alpha-cholesta-7,24-dien-3beta-ol + H+ + NADPH -> lathosterol + NADP+ | cytosol | 1.3.1.72 | DHCR24 | 7946524
MAR01557 | H+ + lathosterol + NADH + O2 -> 2 H2O + NAD+ + provitamin D3 | cytosol | 1.14.21.6 | SC5D | 11731337, 7946524 Closed in the default model.
MAR01565 | H+ + NADPH + provitamin D3 -> cholesterol + NADP+ | cytosol | 1.3.1.21 | DHCR7 | 15670717, 7946524, 9465114
MAR01558 | H+ + lathosterol + NADPH + O2 -> 2 H2O + NADP+ + provitamin D3 | cytosol | 1.14.21.6 | SC5D | 11731337, 7946524 Closed in the default model.

Genes: DHCR24, SC5D, DHCR7